AGORA2 Acinetobacter baumannii AB1H8: Urea cycle
Organism: Acinetobacter baumannii AB1H8
7 reactions and 9 genes.

- Acetyl-CoA + L-glutamate => N-acetyl-L-glutamate(2-) + CoA + H+ in the cytosol. N-acetylglutamate synthase (EC 2.3.1.1), encoded by 1222031.3.2836_19_1.peg or 1222031.3.2836_19_1.peg or 1222031.3.3246_1.peg or 1222031.3.360_1.peg.
- N(2)-acetyl-L-ornithine + H2O <=> Acetate + Ornithine in the cytosol. Acetylornithine deacetylase, reversible (EC 3.5.1.14, 3.5.1.16), encoded by 1222031.3.1500_14.peg or 1222031.3.1606_10.peg or 1222031.3.1982_10.peg or 1222031.3.3059_8.peg.
- Carbamoyl phosphate + Ornithine <=> L-citrulline + H+ + phosphate in the cytosol. ornithine carbamoyltransferase (EC 2.1.3.3), encoded by 1222031.3.3090_21.peg.
- H+ + Ornithine => CO2 + Putrescine in the cytosol. Ornithine Decarboxylase (EC 4.1.1.17), no gene assigned.
- S-Adenosylmethioninamine + Putrescine => 5-Methylthioadenosine + H+ + Spermidine in the cytosol. Spermidine Synthase (EC 2.5.1.16), no gene assigned.
- 2-acetamido-5-oxopentanoate + NADP+ + phosphate <=> N-acetyl-L-gamma-glutamyl phosphate(3-) + H+ + NADPH in the cytosol. N-acetyl-g-glutamyl-phosphate reductase (EC 1.2.1.38), encoded by 1222031.3.1016.peg.
- L-Glutamate 5-semialdehyde => 1-Pyrroline-5-carboxylate + H2O + H+ in the cytosol. L-Glutamate 5-Semialdehyde Dehydratase (Spontaneous), no gene assigned.

Genes: 1222031.3.2836_19_1.peg, 1222031.3.3246_1.peg, 1222031.3.360_1.peg, 1222031.3.1500_14.peg, 1222031.3.1606_10.peg, 1222031.3.1982_10.peg, 1222031.3.3059_8.peg, 1222031.3.1016.peg, 1222031.3.3090_21.peg